Pathway: Fatty acid metabolism - Aureimonas altamirensis
KEGG pathway aalm01212
Organism: Aureimonas altamirensis (Prokaryotes > Bacteria > Alphaproteobacteria > Aureimonas)
The steps and any description are KEGG's general ones. This genome's genes are matched to them by orthology.
Only part of this genome's gene assignments is listed here.
Class: Pathway map

Fatty acid biosynthesis, elongation (module M00083, complete in this genome)
1. Acetyl-[acyl-carrier protein] + Malonyl-[acyl-carrier protein] => Acetoacetyl-[acp]. Acetyl-[acyl-carrier protein] + Malonyl-[acyl-carrier protein] <=> Acetoacetyl-[acp] + CO2 + Acyl-carrier protein (R04355, EC 2.3.1.41). Catalysed by 3-oxoacyl-[acyl-carrier-protein] synthase I: fabB (LUX29_00050).
2. Acetoacetyl-[acp] => (3R)-3-Hydroxybutanoyl-[acyl-carrier protein]. Reaction R04533.
3. (3R)-3-Hydroxybutanoyl-[acyl-carrier protein] => But-2-enoyl-[acyl-carrier protein]. (3R)-3-Hydroxybutanoyl-[acyl-carrier protein] <=> But-2-enoyl-[acyl-carrier protein] + H2O (R04428, EC 4.2.1.59). Catalysed by 3-hydroxyacyl-[acyl-carrier protein] dehydratase / trans-2-decenoyl-[acyl-carrier protein] isomerase: fabA (LUX29_00045); 3-hydroxyacyl-[acyl-carrier-protein] dehydratase: fabZ (LUX29_14980).
4. But-2-enoyl-[acyl-carrier protein] => Butyryl-[acp]. Butyryl-[acp] + NAD+ <=> But-2-enoyl-[acyl-carrier protein] + NADH + H+ (R04429, EC 1.3.1.9). Catalysed by enoyl-[acyl-carrier protein] reductase I: fabI (LUX29_00055), fabI (LUX29_09300). Alternatively: Butyryl-[acp] + NADP+ <=> But-2-enoyl-[acyl-carrier protein] + NADPH + H+ (R04430, EC 1.3.1.10). Catalysed by enoyl-[acyl-carrier protein] reductase I: fabI.
5. Butyryl-[acp] + Malonyl-[acyl-carrier protein] => 3-Oxohexanoyl-[acp]. Butyryl-[acp] + Malonyl-[acyl-carrier protein] <=> 3-Oxohexanoyl-[acp] + CO2 + Acyl-carrier protein (R04952, EC 2.3.1.41). Catalysed by 3-oxoacyl-[acyl-carrier-protein] synthase I: fabB.
6. 3-Oxohexanoyl-[acp] => (3R)-3-Hydroxyhexanoyl-[acyl-carrier protein]. Reaction R04953.
7. (3R)-3-Hydroxyhexanoyl-[acyl-carrier protein] => trans-Hex-2-enoyl-[acp]. (3R)-3-Hydroxyhexanoyl-[acyl-carrier protein] <=> trans-Hex-2-enoyl-[acp] + H2O (R04954, EC 4.2.1.59). Catalysed by 3-hydroxyacyl-[acyl-carrier protein] dehydratase / trans-2-decenoyl-[acyl-carrier protein] isomerase: fabA; 3-hydroxyacyl-[acyl-carrier-protein] dehydratase: fabZ.
8. trans-Hex-2-enoyl-[acp] => Hexanoyl-[acp]. Hexanoyl-[acp] + NAD+ <=> trans-Hex-2-enoyl-[acp] + NADH + H+ (R04955, EC 1.3.1.9). Catalysed by enoyl-[acyl-carrier protein] reductase I: fabI. Alternatively: Hexanoyl-[acp] + NADP+ <=> trans-Hex-2-enoyl-[acp] + NADPH + H+ (R04956, EC 1.3.1.10). Catalysed by enoyl-[acyl-carrier protein] reductase I: fabI.
9. Hexanoyl-[acp] + Malonyl-[acyl-carrier protein] => 3-Oxooctanoyl-[acp]. Hexanoyl-[acp] + Malonyl-[acyl-carrier protein] <=> 3-Oxooctanoyl-[acp] + CO2 + Acyl-carrier protein (R04957, EC 2.3.1.41). Catalysed by 3-oxoacyl-[acyl-carrier-protein] synthase I: fabB.
10. 3-Oxooctanoyl-[acp] => (3R)-3-Hydroxyoctanoyl-[acyl-carrier protein]. Reaction R04536.
11. (3R)-3-Hydroxyoctanoyl-[acyl-carrier protein] => trans-Oct-2-enoyl-[acp]. (3R)-3-Hydroxyoctanoyl-[acyl-carrier protein] <=> trans-Oct-2-enoyl-[acp] + H2O (R04537, EC 4.2.1.59). Catalysed by 3-hydroxyacyl-[acyl-carrier protein] dehydratase / trans-2-decenoyl-[acyl-carrier protein] isomerase: fabA; 3-hydroxyacyl-[acyl-carrier-protein] dehydratase: fabZ.
12. trans-Oct-2-enoyl-[acp] => Octanoyl-[acp]. Octanoyl-[acp] + NAD+ <=> trans-Oct-2-enoyl-[acp] + NADH + H+ (R04958, EC 1.3.1.9). Catalysed by enoyl-[acyl-carrier protein] reductase I: fabI. Alternatively: Octanoyl-[acp] + NADP+ <=> trans-Oct-2-enoyl-[acp] + NADPH + H+ (R04959, EC 1.3.1.10). Catalysed by enoyl-[acyl-carrier protein] reductase I: fabI.
13. Octanoyl-[acp] + Malonyl-[acyl-carrier protein] => 3-Oxodecanoyl-[acp]. Octanoyl-[acp] + Malonyl-[acyl-carrier protein] <=> 3-Oxodecanoyl-[acp] + CO2 + Acyl-carrier protein (R04960, EC 2.3.1.41). Catalysed by 3-oxoacyl-[acyl-carrier-protein] synthase I: fabB.
14. 3-Oxodecanoyl-[acp] => (3R)-3-Hydroxydecanoyl-[acyl-carrier protein]. Reaction R04534.
15. (3R)-3-Hydroxydecanoyl-[acyl-carrier protein] => trans-Dec-2-enoyl-[acp]. (3R)-3-Hydroxydecanoyl-[acyl-carrier protein] <=> trans-Dec-2-enoyl-[acp] + H2O (R04535, EC 4.2.1.59). Catalysed by 3-hydroxyacyl-[acyl-carrier protein] dehydratase / trans-2-decenoyl-[acyl-carrier protein] isomerase: fabA; 3-hydroxyacyl-[acyl-carrier-protein] dehydratase: fabZ.
16. trans-Dec-2-enoyl-[acp] => Decanoyl-[acp]. Decanoyl-[acp] + NAD+ <=> trans-Dec-2-enoyl-[acp] + NADH + H+ (R04961, EC 1.3.1.9). Catalysed by enoyl-[acyl-carrier protein] reductase I: fabI. Alternatively: Decanoyl-[acp] + NADP+ <=> trans-Dec-2-enoyl-[acp] + NADPH + H+ (R04962, EC 1.3.1.10). Catalysed by enoyl-[acyl-carrier protein] reductase I: fabI.
17. Decanoyl-[acp] + Malonyl-[acyl-carrier protein] => 3-Oxododecanoyl-[acp]. Decanoyl-[acp] + Malonyl-[acyl-carrier protein] <=> 3-Oxododecanoyl-[acp] + CO2 + Acyl-carrier protein (R04963, EC 2.3.1.41). Catalysed by 3-oxoacyl-[acyl-carrier-protein] synthase I: fabB.
18. 3-Oxododecanoyl-[acp] => (3R)-3-Hydroxydodecanoyl-[acyl-carrier protein]. Reaction R04964.
19. (3R)-3-Hydroxydodecanoyl-[acyl-carrier protein] => trans-Dodec-2-enoyl-[acp]. (3R)-3-Hydroxydodecanoyl-[acyl-carrier protein] <=> trans-Dodec-2-enoyl-[acp] + H2O (R04965, EC 4.2.1.59). Catalysed by 3-hydroxyacyl-[acyl-carrier protein] dehydratase / trans-2-decenoyl-[acyl-carrier protein] isomerase: fabA; 3-hydroxyacyl-[acyl-carrier-protein] dehydratase: fabZ.
20. trans-Dodec-2-enoyl-[acp] => Dodecanoyl-[acyl-carrier protein]. Dodecanoyl-[acyl-carrier protein] + NAD+ <=> trans-Dodec-2-enoyl-[acp] + NADH + H+ (R04724, EC 1.3.1.9). Catalysed by enoyl-[acyl-carrier protein] reductase I: fabI. Alternatively: Dodecanoyl-[acyl-carrier protein] + NADP+ <=> trans-Dodec-2-enoyl-[acp] + NADPH + H+ (R04725, EC 1.3.1.10). Catalysed by enoyl-[acyl-carrier protein] reductase I: fabI.
21. Dodecanoyl-[acyl-carrier protein] + Malonyl-[acyl-carrier protein] => 3-Oxotetradecanoyl-[acp]. Dodecanoyl-[acyl-carrier protein] + Malonyl-[acyl-carrier protein] <=> 3-Oxotetradecanoyl-[acp] + CO2 + Acyl-carrier protein (R04726, EC 2.3.1.41). Catalysed by 3-oxoacyl-[acyl-carrier-protein] synthase I: fabB.
22. 3-Oxotetradecanoyl-[acp] => (3R)-3-Hydroxytetradecanoyl-[acyl-carrier protein]. Reaction R04566.
23. (3R)-3-Hydroxytetradecanoyl-[acyl-carrier protein] => trans-Tetradec-2-enoyl-[acp]. (3R)-3-Hydroxytetradecanoyl-[acyl-carrier protein] <=> trans-Tetradec-2-enoyl-[acp] + H2O (R04568, EC 4.2.1.59). Catalysed by 3-hydroxyacyl-[acyl-carrier protein] dehydratase / trans-2-decenoyl-[acyl-carrier protein] isomerase: fabA; 3-hydroxyacyl-[acyl-carrier-protein] dehydratase: fabZ.
24. trans-Tetradec-2-enoyl-[acp] => Tetradecanoyl-[acp]. Tetradecanoyl-[acp] + NAD+ <=> trans-Tetradec-2-enoyl-[acp] + NADH + H+ (R04966, EC 1.3.1.9). Catalysed by enoyl-[acyl-carrier protein] reductase I: fabI. Alternatively: Tetradecanoyl-[acp] + NADP+ <=> trans-Tetradec-2-enoyl-[acp] + NADPH + H+ (R04967, EC 1.3.1.10). Catalysed by enoyl-[acyl-carrier protein] reductase I: fabI.
25. Tetradecanoyl-[acp] + Malonyl-[acyl-carrier protein] => 3-Oxohexadecanoyl-[acp]. Tetradecanoyl-[acp] + Malonyl-[acyl-carrier protein] <=> 3-Oxohexadecanoyl-[acp] + CO2 + Acyl-carrier protein (R04968, EC 2.3.1.41). Catalysed by 3-oxoacyl-[acyl-carrier-protein] synthase I: fabB.
26. 3-Oxohexadecanoyl-[acp] => (3R)-3-Hydroxypalmitoyl-[acyl-carrier protein]. Reaction R04543.
27. (3R)-3-Hydroxypalmitoyl-[acyl-carrier protein] => trans-Hexadec-2-enoyl-[acp]. (3R)-3-Hydroxypalmitoyl-[acyl-carrier protein] <=> trans-Hexadec-2-enoyl-[acp] + H2O (R04544, EC 4.2.1.59). Catalysed by 3-hydroxyacyl-[acyl-carrier protein] dehydratase / trans-2-decenoyl-[acyl-carrier protein] isomerase: fabA; 3-hydroxyacyl-[acyl-carrier-protein] dehydratase: fabZ.
28. trans-Hexadec-2-enoyl-[acp] => Hexadecanoyl-[acp]. Hexadecanoyl-[acp] + NAD+ <=> trans-Hexadec-2-enoyl-[acp] + NADH + H+ (R04969, EC 1.3.1.9). Catalysed by enoyl-[acyl-carrier protein] reductase I: fabI. Alternatively: Hexadecanoyl-[acp] + NADP+ <=> trans-Hexadec-2-enoyl-[acp] + NADPH + H+ (R04970, EC 1.3.1.10). Catalysed by enoyl-[acyl-carrier protein] reductase I: fabI.

Further reactions
  trans-Hexadec-2-enoyl-CoA <=> (S)-3-Hydroxyhexadecanoyl-CoA. (S)-3-Hydroxyhexadecanoyl-CoA <=> trans-Hexadec-2-enoyl-CoA + H2O (R04738, EC 4.2.1.17). Catalysed by 3-hydroxyacyl-CoA dehydrogenase / enoyl-CoA hydratase / 3-hydroxybutyryl-CoA epimerase: LUX29_09240, LUX29_18775.
  (S)-3-Hydroxyhexadecanoyl-CoA <=> 3-Oxopalmitoyl-CoA. (S)-3-Hydroxyhexadecanoyl-CoA + NAD+ <=> 3-Oxopalmitoyl-CoA + NADH + H+ (R04737, EC 1.1.1.35). Catalysed by 3-hydroxyacyl-CoA dehydrogenase / enoyl-CoA hydratase / 3-hydroxybutyryl-CoA epimerase: LUX29_09240, LUX29_18775.
  trans-Tetradec-2-enoyl-CoA <=> (S)-3-Hydroxytetradecanoyl-CoA. (S)-3-Hydroxytetradecanoyl-CoA <=> trans-Tetradec-2-enoyl-CoA + H2O (R04740, EC 4.2.1.17). Catalysed by 3-hydroxyacyl-CoA dehydrogenase / enoyl-CoA hydratase / 3-hydroxybutyryl-CoA epimerase: LUX29_09240, LUX29_18775.
  (S)-3-Hydroxytetradecanoyl-CoA <=> 3-Oxotetradecanoyl-CoA. (S)-3-Hydroxytetradecanoyl-CoA + NAD+ <=> 3-Oxotetradecanoyl-CoA + NADH (R04739, EC 1.1.1.35). Catalysed by 3-hydroxyacyl-CoA dehydrogenase / enoyl-CoA hydratase / 3-hydroxybutyryl-CoA epimerase: LUX29_09240, LUX29_18775.
  2-trans-Dodecenoyl-CoA <=> (S)-3-Hydroxydodecanoyl-CoA. (S)-3-Hydroxydodecanoyl-CoA <=> 2-trans-Dodecenoyl-CoA + H2O (R04170, EC 4.2.1.17). Catalysed by 3-hydroxyacyl-CoA dehydrogenase / enoyl-CoA hydratase / 3-hydroxybutyryl-CoA epimerase: LUX29_09240, LUX29_18775.
  (S)-3-Hydroxydodecanoyl-CoA <=> 3-Oxododecanoyl-CoA. (S)-3-Hydroxydodecanoyl-CoA + NAD+ <=> 3-Oxododecanoyl-CoA + NADH + H+ (R04741, EC 1.1.1.35). Catalysed by 3-hydroxyacyl-CoA dehydrogenase / enoyl-CoA hydratase / 3-hydroxybutyryl-CoA epimerase: LUX29_09240, LUX29_18775.
  trans-Dec-2-enoyl-CoA <=> (S)-Hydroxydecanoyl-CoA. (S)-Hydroxydecanoyl-CoA <=> trans-Dec-2-enoyl-CoA + H2O (R04744, EC 4.2.1.17). Catalysed by 3-hydroxyacyl-CoA dehydrogenase / enoyl-CoA hydratase / 3-hydroxybutyryl-CoA epimerase: LUX29_09240, LUX29_18775.
  trans-Oct-2-enoyl-CoA <=> (S)-3-Hydroxyoctanoyl-CoA. (S)-3-Hydroxyoctanoyl-CoA <=> trans-Oct-2-enoyl-CoA + H2O (R04746, EC 4.2.1.17). Catalysed by 3-hydroxyacyl-CoA dehydrogenase / enoyl-CoA hydratase / 3-hydroxybutyryl-CoA epimerase: LUX29_09240, LUX29_18775.
  (S)-3-Hydroxyoctanoyl-CoA <=> 3-Oxooctanoyl-CoA. (S)-3-Hydroxyoctanoyl-CoA + NAD+ <=> 3-Oxooctanoyl-CoA + NADH + H+ (R04745, EC 1.1.1.35). Catalysed by 3-hydroxyacyl-CoA dehydrogenase / enoyl-CoA hydratase / 3-hydroxybutyryl-CoA epimerase: LUX29_09240, LUX29_18775.
  trans-Hex-2-enoyl-CoA <=> (S)-Hydroxyhexanoyl-CoA. (S)-Hydroxyhexanoyl-CoA <=> trans-Hex-2-enoyl-CoA + H2O (R04749, EC 4.2.1.17). Catalysed by 3-hydroxyacyl-CoA dehydrogenase / enoyl-CoA hydratase / 3-hydroxybutyryl-CoA epimerase: LUX29_09240, LUX29_18775.
  (S)-Hydroxyhexanoyl-CoA <=> 3-Oxohexanoyl-CoA. (S)-Hydroxyhexanoyl-CoA + NAD+ <=> 3-Oxohexanoyl-CoA + NADH + H+ (R04748, EC 1.1.1.35). Catalysed by 3-hydroxyacyl-CoA dehydrogenase / enoyl-CoA hydratase / 3-hydroxybutyryl-CoA epimerase: LUX29_09240, LUX29_18775.
  3-Oxohexanoyl-CoA <=> Butanoyl-CoA + Acetyl-CoA. Acetyl-CoA + Butanoyl-CoA <=> CoA + 3-Oxohexanoyl-CoA (R01177, EC 2.3.1.9). Catalysed by acetyl-CoA C-acetyltransferase: LUX29_02620, LUX29_09235, LUX29_18770, LUX29_20765.
  Crotonoyl-CoA <=> (S)-3-Hydroxybutanoyl-CoA. (S)-3-Hydroxybutanoyl-CoA <=> Crotonoyl-CoA + H2O (R03026, EC 4.2.1.17). Catalysed by 3-hydroxyacyl-CoA dehydrogenase / enoyl-CoA hydratase / 3-hydroxybutyryl-CoA epimerase: LUX29_09240, LUX29_18775.
  (S)-3-Hydroxybutanoyl-CoA <=> Acetoacetyl-CoA. (S)-3-Hydroxybutanoyl-CoA + NAD+ <=> Acetoacetyl-CoA + NADH + H+ (R01975, EC 1.1.1.35). Catalysed by 3-hydroxyacyl-CoA dehydrogenase / enoyl-CoA hydratase / 3-hydroxybutyryl-CoA epimerase: LUX29_09240, LUX29_18775.
  Acetoacetyl-CoA <=> Acetyl-CoA. 2 Acetyl-CoA <=> CoA + Acetoacetyl-CoA (R00238, EC 2.3.1.9). Catalysed by acetyl-CoA C-acetyltransferase: LUX29_02620, LUX29_09235, LUX29_18770, LUX29_20765.
  Acetyl-CoA => Malonyl-CoA. ATP + Acetyl-CoA + HCO3- <=> ADP + Orthophosphate + Malonyl-CoA (R00742, EC 6.4.1.2). Catalysed by acetyl-CoA carboxylase carboxyl transferase subunit beta: accD (LUX29_02120).
  Malonyl-CoA => Malonyl-[acyl-carrier protein]. Malonyl-CoA + Acyl-carrier protein <=> CoA + Malonyl-[acyl-carrier protein] (R01626, EC 2.3.1.39). Catalysed by [acyl-carrier-protein] S-malonyltransferase: fabD (LUX29_15520).
  Hexadecanoic acid => Palmitoyl-CoA. ATP + Hexadecanoic acid + CoA <=> AMP + Palmitoyl-CoA + Diphosphate (R01280, EC 6.2.1.3). Catalysed by long-chain-fatty-acid---CoA ligase: LUX29_03385, LUX29_03550.
  Hexadecanoyl-[acp] => 3-Oxostearoyl-[acp]. Hexadecanoyl-[acp] + Malonyl-[acyl-carrier protein] <=> 3-Oxostearoyl-[acp] + Acyl-carrier protein + CO2 (R07762, EC 2.3.1.41). Catalysed by 3-oxoacyl-[acyl-carrier-protein] synthase I: fabB.
  (3R)-3-Hydroxyoctadecanoyl-[acyl-carrier protein] => (2E)-Octadecenoyl-[acp]. (3R)-3-Hydroxyoctadecanoyl-[acyl-carrier protein] <=> (2E)-Octadecenoyl-[acp] + H2O (R07764, EC 2.3.1.-, 4.2.1.-). Catalysed by 3-hydroxyacyl-[acyl-carrier-protein] dehydratase: fabZ.
  (2E)-Octadecenoyl-[acp] => Octadecanoyl-[acyl-carrier protein]. (2E)-Octadecenoyl-[acp] + NADH + H+ <=> Octadecanoyl-[acyl-carrier protein] + NAD+ (R07765, EC 1.3.1.9). Catalysed by enoyl-[acyl-carrier protein] reductase I: fabI.

Modules complete in this genome
  beta-Oxidation, acyl-CoA synthesis (M00086)
  Fatty acid biosynthesis, elongation (M00083)

Related pathways
  Citrate cycle (TCA cycle)
